A KEGG organism pathway
Organism: Luteolibacter ambystomatis (Prokaryotes > Bacteria > Verrucomicrobiota > Luteolibacter) (part 5 of 6)
Derived from the reference map by orthology, which does not show that the pathway is active here.

## Further reactions
- L-erythro-4-Hydroxyglutamate <=> L-1-Pyrroline-3-hydroxy-5-carboxylate. L-1-Pyrroline-3-hydroxy-5-carboxylate + NADP+ + 2 H2O <=> L-erythro-4-Hydroxyglutamate + NADPH + H+ (R04445, EC 1.2.1.88). Catalysed by RHH-type transcriptional regulator, proline utilization regulon repressor / proline dehydrogenase / delta 1-pyrroline-5-carboxylate dehydrogenase: KBB96_06275.
- L-erythro-4-Hydroxyglutamate <=> L-4-Hydroxyglutamate semialdehyde. L-erythro-4-Hydroxyglutamate + NADH + H+ <=> L-4-Hydroxyglutamate semialdehyde + NAD+ + H2O (R05051, EC 1.2.1.88). Catalysed by RHH-type transcriptional regulator, proline utilization regulon repressor / proline dehydrogenase / delta 1-pyrroline-5-carboxylate dehydrogenase: KBB96_06275.
- Glyoxylate <=> Glycolate. Glycolate + Acceptor <=> Glyoxylate + Reduced acceptor (R00476, EC 1.1.99.14). Catalysed by glycolate dehydrogenase FAD-linked subunit: KBB96_16715.
- Hydroxypyruvate <=> 2-Hydroxy-3-oxopropanoate (R01394, EC 5.3.1.22). Catalysed by hydroxypyruvate isomerase: KBB96_04705.
- Glycine <=> L-2-Amino-3-oxobutanoic acid. Acetyl-CoA + Glycine <=> CoA + L-2-Amino-3-oxobutanoic acid (R00371, EC 2.3.1.29). Catalysed by glycine C-acetyltransferase: kbl (KBB96_00555), KBB96_05960.
- L-Threonine <=> L-2-Amino-3-oxobutanoic acid. L-Threonine + NAD+ <=> L-2-Amino-3-oxobutanoic acid + NADH + H+ (R01465, EC 1.1.1.103). Catalysed by threonine 3-dehydrogenase: tdh (KBB96_16705).
- Acetate <=> Acetyl adenylate. ATP + Acetate <=> Diphosphate + Acetyl adenylate (R00316, EC 6.2.1.1). Catalysed by acetyl-CoA synthetase: acs.
- Acetyl adenylate <=> Acetyl-CoA. Acetyl adenylate + CoA <=> AMP + Acetyl-CoA (R00236, EC 6.2.1.1). Catalysed by acetyl-CoA synthetase: acs.
- Acetaldehyde <=> Acetate. Acetaldehyde + NADP+ + H2O <=> Acetate + NADPH + H+ (R00711, EC 1.2.1.-). Catalysed by aldehyde dehydrogenase: KBB96_16905.
- Phosphonoacetaldehyde <=> Phosphonoacetate. Phosphonoacetaldehyde + NAD+ + H2O <=> Phosphonoacetate + NADH + H+ (R04251, EC 1.2.1.-). Catalysed by phosphonoacetaldehyde dehydrogenase: KBB96_15730.
- Phosphonoacetate <=> Acetate. Phosphonoacetate + H2O <=> Acetate + Orthophosphate (R00318, EC 3.11.1.2). Catalysed by phosphonoacetate hydrolase: phnA (KBB96_15735).
- alpha-D-Ribose 1,2-cyclic phosphate 5-phosphate <=> D-Ribose 1,5-bisphosphate. alpha-D-Ribose 1,2-cyclic phosphate 5-phosphate + H2O <=> D-Ribose 1,5-bisphosphate (R10205, EC 3.1.4.55). Catalysed by phosphoribosyl 1,2-cyclic phosphate phosphodiesterase: KBB96_12560.
- Acetyl phosphate <=> Acetate. Acetyl phosphate + H2O <=> Acetate + Orthophosphate (R00317, EC 3.6.1.7). Catalysed by acylphosphatase: KBB96_18895.
- Pyruvate <=> Acetyl-CoA. Pyruvate + CoA + NAD+ <=> Acetyl-CoA + CO2 + NADH + H+ (R00209, EC 1.2.1.104). Catalysed by pyruvate dehydrogenase E1 component subunit alpha: pdhA (KBB96_16570); pyruvate dehydrogenase E1 component subunit beta: KBB96_16575; dihydrolipoyl dehydrogenase: lpdA; pyruvate dehydrogenase E2 component (dihydrolipoyllysine-residue acetyltransferase): KBB96_16585.
- Pyruvate <=> (S)-Lactate. (S)-Lactate + NAD+ <=> Pyruvate + NADH + H+ (R00703, EC 1.1.1.27). Catalysed by L-lactate dehydrogenase: KBB96_18720.
- Pyruvate <=> L-Cysteine. L-Cysteine + H2O <=> Hydrogen sulfide + Pyruvate + Ammonia (R00782, EC 4.4.1.13). Catalysed by cysteine-S-conjugate beta-lyase: KBB96_05425.
- L-Cystine <=> Thiocysteine. L-Cystine + H2O <=> Pyruvate + Ammonia + Thiocysteine (R02408, EC 4.4.1.13). Catalysed by cysteine-S-conjugate beta-lyase: KBB96_05425.
- L-Cysteate <=> 3-Sulfopyruvate. L-Cysteate + 2-Oxoglutarate <=> 3-Sulfopyruvate + L-Glutamate (R02433, EC 2.6.1.1). Catalysed by aspartate aminotransferase: KBB96_13115.
- D-Alanine <=> D-Alanyl-D-alanine. ATP + 2 D-Alanine <=> ADP + Orthophosphate + D-Alanyl-D-alanine (R01150, EC 6.3.2.4). Catalysed by D-alanine-D-alanine ligase: KBB96_00975.
- 3-Sulfinylpyruvate <=> 3-Sulfino-L-alanine. 3-Sulfino-L-alanine + 2-Oxoglutarate <=> 3-Sulfinylpyruvate + L-Glutamate (R02619, EC 2.6.1.1). Catalysed by aspartate aminotransferase: KBB96_13115.
- L-Cysteine + [Enzyme]-cysteine <=> [Enzyme]-S-sulfanylcysteine. [Enzyme]-cysteine + L-Cysteine <=> [Enzyme]-S-sulfanylcysteine + L-Alanine (R07460, EC 2.8.1.7). Catalysed by cysteine desulfurase: KBB96_14455.
- Mercaptopyruvate <=> L-Cysteine. L-Cysteine + 2-Oxoglutarate <=> Mercaptopyruvate + Glutamate (R00896, EC 2.6.1.1). Catalysed by aspartate aminotransferase: KBB96_13115.
- Phosphoenolpyruvate <=> Pyruvate. Nucleoside triphosphate + Pyruvate <=> NDP + Phosphoenolpyruvate (R02320, EC 2.7.1.40). Catalysed by pyruvate kinase: pyk.
- Oxaloacetate <=> L-Aspartate. L-Aspartate + H2O + Oxygen <=> Oxaloacetate + Ammonia + Hydrogen peroxide (R00357, EC 1.4.3.16). Catalysed by L-aspartate oxidase: nadB.
- Glyoxylate <=> Glycolate. Glycolate + NAD+ <=> Glyoxylate + NADH + H+ (R00717, EC 1.1.1.29). Catalysed by glycerate dehydrogenase: KBB96_07770.
- 2-Oxoglutarate <=> Succinyl-CoA. 2-Oxoglutarate + CoA + NAD+ <=> Succinyl-CoA + CO2 + NADH + H+ (R08549, EC 1.2.1.105). Catalysed by 2-oxoglutarate dehydrogenase E1 component: KBB96_06050; dihydrolipoyl dehydrogenase: lpdA; 2-oxoglutarate dehydrogenase E2 component (dihydrolipoamide succinyltransferase): sucB, KBB96_11915.
- trans,trans-Farnesyl diphosphate <=> Squalene. 2 trans,trans-Farnesyl diphosphate + NADPH + H+ <=> Squalene + 2 Diphosphate + NADP+ (R06223, EC 2.5.1.21). Catalysed by farnesyl-diphosphate farnesyltransferase: KBB96_12525.
- 2-Methylprop-2-enoyl-CoA <=> (S)-3-Hydroxyisobutyryl-CoA. 2-Methylprop-2-enoyl-CoA + H2O <=> (S)-3-Hydroxyisobutyryl-CoA (R04224, EC 4.2.1.17). Catalysed by 3-hydroxyacyl-CoA dehydrogenase / enoyl-CoA hydratase / 3-hydroxybutyryl-CoA epimerase: KBB96_12880.
- (S)-3-Hydroxyisobutyrate <=> (S)-Methylmalonate semialdehyde. (S)-3-Hydroxyisobutyrate + NAD+ <=> (S)-Methylmalonate semialdehyde + NADH + H+ (R05066, EC 1.1.1.31). Catalysed by 3-hydroxyisobutyrate dehydrogenase: KBB96_12820, KBB96_13500.
- D-Phenylalanine <=> Phenylpyruvate. D-Phenylalanine + H2O + Quinone <=> Phenylpyruvate + Ammonia + Hydroquinone (R01374, EC 1.4.5.1). Catalysed by D-amino-acid dehydrogenase: KBB96_12485.
- L-Tyrosine + 3,4-Dihydroxy-L-phenylalanine <=> Dopaquinone. 3,4-Dihydroxy-L-phenylalanine + L-Tyrosine + Oxygen <=> Dopaquinone + 3,4-Dihydroxy-L-phenylalanine + H2O (R02078, EC 1.14.18.1). Catalysed by tyrosinase: KBB96_04140.
- (S)-4-Hydroxymandelate <=> 4-Hydroxyphenylglyoxylate. (S)-4-Hydroxymandelate + Oxygen <=> 4-Hydroxyphenylglyoxylate + Hydrogen peroxide (R06633, EC 1.1.3.46). Catalysed by 4-hydroxymandelate oxidase: KBB96_19135.
- Mandelonitrile <=> Prunasin. Prunasin + H2O <=> Mandelonitrile + D-Glucose (R02558, EC 3.2.1.21). Catalysed by beta-glucosidase: KBB96_20430.
- Prunasin <=> Amygdalin. Prunasin + D-Glucose <=> Amygdalin + H2O (R02985, EC 3.2.1.21). Catalysed by beta-glucosidase: KBB96_20430.
- Quercetin <=> Isoquercitrin. Isoquercitrin + H2O <=> Quercetin + beta-D-Glucose (R13065, EC 3.2.1.21). Catalysed by beta-glucosidase: KBB96_20430.
- Itaconate <=> Itaconyl-CoA. ATP + Itaconate + CoA <=> ADP + Orthophosphate + Itaconyl-CoA (R02404, EC 6.2.1.5). Catalysed by succinyl-CoA synthetase alpha subunit: sucD; succinyl-CoA synthetase beta subunit: sucC.
- D-Fructose 6-phosphate <=> D-Fructose 1,6-bisphosphate. Diphosphate + D-Fructose 6-phosphate <=> Orthophosphate + D-Fructose 1,6-bisphosphate (R00764, EC 2.7.1.90). Catalysed by ATP-dependent phosphofructokinase / diphosphate-dependent phosphofructokinase: KBB96_03530.
- GTP <=> GMP. GTP + H2O <=> GMP + Diphosphate (R00426, EC 3.6.1.9). Catalysed by nucleoside triphosphate diphosphatase: mazG.
- Guanosine 3'-diphosphate 5'-triphosphate <=> Guanosine 3',5'-bis(diphosphate). Guanosine 3'-diphosphate 5'-triphosphate + H2O <=> Guanosine 3',5'-bis(diphosphate) + Orthophosphate (R03409, EC 3.6.1.11, 3.6.1.40). Catalysed by exopolyphosphatase / guanosine-5'-triphosphate,3'-diphosphate pyrophosphatase: KBB96_05285.
- GDP <=> GTP. GTP + Pyruvate <=> GDP + Phosphoenolpyruvate (R00430, EC 2.7.1.40). Catalysed by pyruvate kinase: pyk.
- GTP <=> 3',5'-Cyclic GMP. GTP <=> 3',5'-Cyclic GMP + Diphosphate (R00434, EC 4.6.1.1). Catalysed by adenylate cyclase: KBB96_06885, KBB96_11465.
- Guanine <=> GMP. GMP + Diphosphate <=> Guanine + 5-Phospho-alpha-D-ribose 1-diphosphate (R01229, EC 2.4.2.8). Catalysed by hypoxanthine phosphoribosyltransferase: hpt (KBB96_04220).
- Xanthine <=> Xanthosine 5'-phosphate. Xanthosine 5'-phosphate + Diphosphate <=> Xanthine + 5-Phospho-alpha-D-ribose 1-diphosphate (R02142, EC 2.4.2.8). Catalysed by hypoxanthine phosphoribosyltransferase: hpt.
- Xanthosine 5'-phosphate <=> Xanthosine. Xanthosine 5'-phosphate + H2O <=> Xanthosine + Orthophosphate (R02719, EC 3.1.3.5). Catalysed by 5'-nucleotidase: KBB96_17705.
- Xanthosine <=> Xanthine. Xanthosine + Orthophosphate <=> Xanthine + alpha-D-Ribose 1-phosphate (R02297, EC 2.4.2.1). Catalysed by purine-nucleoside phosphorylase: KBB96_03820; purine/pyrimidine-nucleoside phosphorylase: KBB96_19250.
- dGTP <=> dGMP. dGTP + H2O <=> dGMP + Diphosphate (R01855, EC 3.6.1.-). Catalysed by XTP/dITP diphosphohydrolase: rdgB (KBB96_17000).
- dGTP <=> Deoxyguanosine. dGTP + H2O <=> Deoxyguanosine + Triphosphate (R01856, EC 3.1.5.1). Catalysed by dGTPase: dgt (KBB96_13290).
- Deoxyguanosine <=> dGMP. dGMP + H2O <=> Deoxyguanosine + Orthophosphate (R01968, EC 3.1.3.5). Catalysed by 5'-nucleotidase: KBB96_17705.
- Deoxyguanosine <=> Guanine. Deoxyguanosine + Orthophosphate <=> Guanine + 2-Deoxy-D-ribose 1-phosphate (R01969, EC 2.4.2.1). Catalysed by purine-nucleoside phosphorylase: KBB96_03820.
- Dihydrofolate <=> Folate. Dihydrofolate + NAD+ <=> Folate + NADH + H+ (R02235, EC 1.5.1.3). Catalysed by dihydrofolate reductase: KBB96_11175.
- Folate <=> Tetrahydrofolate. Tetrahydrofolate + 2 NAD+ <=> Folate + 2 NADH + 2 H+ (R00937, EC 1.5.1.3). Catalysed by dihydrofolate reductase: KBB96_11175.
- Tetrahydrofolate <=> 10-Formyltetrahydrofolate. 10-Formyltetrahydrofolate + H2O <=> Formate + Tetrahydrofolate (R00944, EC 3.5.1.10). Catalysed by formyltetrahydrofolate deformylase: purU (KBB96_02700).
- Folinic acid <=> 5,10-Methenyltetrahydrofolate. ATP + Folinic acid + H+ <=> ADP + Orthophosphate + 5,10-Methenyltetrahydrofolate (R02301, EC 6.3.3.2). Catalysed by 5-formyltetrahydrofolate cyclo-ligase: KBB96_11590.
- Tetrahydrofolate <=> 10-Formyltetrahydrofolate. L-Methionyl-tRNA + 10-Formyltetrahydrofolate <=> Tetrahydrofolate + N-Formylmethionyl-tRNA (R03940, EC 2.1.2.9). Catalysed by methionyl-tRNA formyltransferase: fmt (KBB96_04645).
- Tetrahydrofolate <=> 5,10-Methenyltetrahydrofolate. 5'-Phosphoribosylglycinamide + 5,10-Methenyltetrahydrofolate + H2O <=> 5'-Phosphoribosyl-N-formylglycinamide + Tetrahydrofolate (R04326, EC 2.1.2.2). Catalysed by phosphoribosylglycinamide formyltransferase 1: KBB96_15500.
- Folate <=> Tetrahydrofolate. Tetrahydrofolate + 2 NADP+ <=> Folate + 2 NADPH + 2 H+ (R00940, EC 1.5.1.3). Catalysed by dihydrofolate reductase: KBB96_11175.
- Dihydrofolate <=> Folate. Dihydrofolate + NADP+ <=> Folate + NADPH + H+ (R02236, EC 1.5.1.3). Catalysed by dihydrofolate reductase: KBB96_11175.
- Adenosine <=> Adenine. Adenosine + Orthophosphate <=> Adenine + alpha-D-Ribose 1-phosphate (R01561, EC 2.4.2.1). Catalysed by purine-nucleoside phosphorylase: KBB96_03820; purine-nucleoside/S-methyl-5'-thioadenosine phosphorylase / adenosine deaminase: KBB96_08305; purine/pyrimidine-nucleoside phosphorylase: KBB96_19250.
- AMP <=> Adenine. AMP + Diphosphate <=> Adenine + 5-Phospho-alpha-D-ribose 1-diphosphate (R00190, EC 2.4.2.7). Catalysed by adenine phosphoribosyltransferase: KBB96_04665.
- ATP <=> AMP. ATP + H2O <=> AMP + Diphosphate (R00087, EC 3.6.1.9). Catalysed by nucleoside triphosphate diphosphatase: mazG.
- ATP <=> 3',5'-Cyclic AMP. ATP <=> 3',5'-Cyclic AMP + Diphosphate (R00089, EC 4.6.1.1). Catalysed by adenylate cyclase: KBB96_06885, KBB96_11465.
- dATP <=> dADP. dATP + Pyruvate <=> dADP + Phosphoenolpyruvate (R01138, EC 2.7.1.40). Catalysed by pyruvate kinase: pyk.
- dADP <=> dAMP. ATP + dAMP <=> ADP + dADP (R01547, EC 2.7.4.3). Catalysed by adenylate kinase: KBB96_04640, KBB96_19785.
- dAMP <=> Deoxyadenosine. dAMP + H2O <=> Deoxyadenosine + Orthophosphate (R02088, EC 3.1.3.5). Catalysed by 5'-nucleotidase: KBB96_17705.
- Deoxyadenosine <=> Deoxyinosine. Deoxyadenosine + H2O <=> Deoxyinosine + Ammonia (R02556, EC 3.5.4.4). Catalysed by adenosine deaminase: KBB96_02940.
- Deoxyadenosine <=> Adenine. Deoxyadenosine + Orthophosphate <=> Adenine + 2-Deoxy-D-ribose 1-phosphate (R02557, EC 2.4.2.1). Catalysed by purine-nucleoside phosphorylase: KBB96_03820.
- L-Methionine <=> L-Methionine S-oxide. L-Methionine + Thioredoxin disulfide + H2O <=> L-Methionine S-oxide + Thioredoxin (R02025, EC 1.8.4.14). Catalysed by L-methionine (R)-S-oxide reductase: KBB96_00895, KBB96_07300.
- 1-(5'-Phosphoribosyl)-5-amino-4-imidazolecarboxamide <=> 5-Amino-4-imidazolecarboxyamide. 1-(5'-Phosphoribosyl)-5-amino-4-imidazolecarboxamide + Diphosphate <=> 5-Amino-4-imidazolecarboxyamide + 5-Phospho-alpha-D-ribose 1-diphosphate (R04378, EC 2.4.2.7). Catalysed by adenine phosphoribosyltransferase: KBB96_04665.
- Hypoxanthine <=> Deoxyinosine. Deoxyinosine + Orthophosphate <=> Hypoxanthine + 2-Deoxy-D-ribose 1-phosphate (R02748, EC 2.4.2.1). Catalysed by purine-nucleoside phosphorylase: KBB96_03820.
- IMP <=> Hypoxanthine. IMP + Diphosphate <=> Hypoxanthine + 5-Phospho-alpha-D-ribose 1-diphosphate (R01132, EC 2.4.2.8). Catalysed by hypoxanthine phosphoribosyltransferase: hpt.
- Dimethylallyl diphosphate <=> tRNA containing 6-isopentenyladenosine. Dimethylallyl diphosphate + tRNA adenine <=> Diphosphate + tRNA containing 6-isopentenyladenosine (R01122, EC 2.5.1.75). Catalysed by tRNA dimethylallyltransferase: miaA (KBB96_03545).
- 3-Methyl-2-oxobutanoic acid <=> L-Valine. L-Valine + Pyruvate <=> 3-Methyl-2-oxobutanoic acid + L-Alanine (R01215, EC 2.6.1.66). Catalysed by valine--pyruvate aminotransferase: KBB96_14215.
- alpha-D-Glucose <=> D-Fructose (R00878, EC 5.3.1.5). Catalysed by xylose isomerase: xylA (KBB96_03745).
- D-Fructose <=> D-Fructose 6-phosphate. ATP + D-Fructose <=> ADP + D-Fructose 6-phosphate (R00760, EC 2.7.1.4). Catalysed by fructokinase: KBB96_02505.
- D-Fructose 1-phosphate <=> Glycerone phosphate. D-Fructose 1-phosphate <=> Glycerone phosphate + D-Glyceraldehyde (R02568, EC 4.1.2.13). Catalysed by fructose-bisphosphate aldolase, class II: fbaA.
- D-Fructose <=> D-Fructose 1-phosphate. Protein N(pi)-phospho-L-histidine + D-Fructose <=> Protein histidine + D-Fructose 1-phosphate (R03232, EC 2.7.1.202). Catalysed by fructose PTS system EIIA component: KBB96_00595.
- alpha-D-Glucose <=> beta-D-Glucose (R01602, EC 5.1.3.3). Catalysed by aldose 1-epimerase: KBB96_00890, KBB96_07775.
- beta-D-Glucose <=> beta-D-Glucose 6-phosphate. ATP + beta-D-Glucose <=> ADP + beta-D-Glucose 6-phosphate (R01600, EC 2.7.1.2). Catalysed by glucokinase: KBB96_17805.
- CTP <=> CMP. CTP + H2O <=> CMP + Diphosphate (R00515, EC 3.6.1.9, 3.6.1.-). Catalysed by nucleoside triphosphate diphosphatase: mazG; nucleoside triphosphate pyrophosphatase: maf (KBB96_11730).
- CMP <=> Cytidine. CMP + H2O <=> Cytidine + Orthophosphate (R00511, EC 3.1.3.5). Catalysed by 5'-nucleotidase: KBB96_17705.
- Cytidine <=> Cytosine. Cytidine + Orthophosphate <=> Cytosine + alpha-D-Ribose 1-phosphate (R02296, EC 2.4.2.2). Catalysed by purine/pyrimidine-nucleoside phosphorylase: KBB96_19250.
- CDP <=> CMP. ATP + CMP <=> ADP + CDP (R00512, EC 2.7.4.25). Catalysed by CMP/dCMP kinase: cmk (KBB96_04615).
- dUDP <=> dUMP. ATP + dUMP <=> ADP + dUDP (R02098, EC 2.7.4.9). Catalysed by dTMP kinase: KBB96_00770.
- L-Lysine <=> (3S)-3,6-Diaminohexanoate (R00461, EC 5.4.3.2). Catalysed by lysine 2,3-aminomutase: KBB96_06265.
- L-Serine <=> Dehydroalanine. L-Serine <=> Dehydroalanine + H2O (R00590, EC 4.3.1.17). Catalysed by L-serine dehydratase: KBB96_18185.
- L-Serine <=> 5,10-Methylenetetrahydromethanopterin. L-Serine + 5,6,7,8-Tetrahydromethanopterin <=> 5,10-Methylenetetrahydromethanopterin + Glycine + H2O (R09099, EC 2.1.2.1). Catalysed by glycine hydroxymethyltransferase: rpiB.
- N-Acetyl-D-glucosamine <=> N-Acetyl-D-mannosamine (R01207, EC 5.1.3.8). Catalysed by N-acylglucosamine 2-epimerase: KBB96_01480.
- N-Acetyl-D-glucosamine <=> N-Acetyl-alpha-D-glucosamine 1-phosphate. N-Acetyl-D-glucosamine + ATP <=> N-Acetyl-alpha-D-glucosamine 1-phosphate + ADP (R08968, EC 2.7.1.162, 2.7.1.-). Catalysed by N-acetylmuramate 1-kinase: KBB96_19075.
- Chitobiose <=> N-Acetyl-D-glucosamine. Chitobiose + H2O <=> 2 N-Acetyl-D-glucosamine (R00022, EC 3.2.1.52). Catalysed by beta-N-acetylhexosaminidase: nagZ (KBB96_20845); hexosaminidase: KBB96_07080, KBB96_10775, KBB96_12700, KBB96_16395, KBB96_18545, KBB96_20335, KBB96_20350.
- Heme <=> Heme O. Heme + H2O + trans,trans-Farnesyl diphosphate <=> Heme O + Diphosphate (R07411, EC 2.5.1.141). Catalysed by heme o synthase: cyoE (KBB96_04035).
- Heme O <=> Heme A. Heme O + H2O + 2 Acceptor <=> Heme A + 2 Reduced acceptor (R07412, EC 1.17.99.9). Catalysed by heme a synthase: KBB96_07455.
- Hydroxyproline <=> L-1-Pyrroline-3-hydroxy-5-carboxylate. Hydroxyproline + NAD+ <=> L-1-Pyrroline-3-hydroxy-5-carboxylate + NADH + H+ (R03291, EC 1.5.1.2). Catalysed by pyrroline-5-carboxylate reductase: proC.
- Hydroxyproline <=> L-1-Pyrroline-3-hydroxy-5-carboxylate. Hydroxyproline + NADP+ <=> L-1-Pyrroline-3-hydroxy-5-carboxylate + NADPH + H+ (R03293, EC 1.5.1.2). Catalysed by pyrroline-5-carboxylate reductase: proC.
- alpha-D-Ribose 1-phosphate <=> D-Ribose 5-phosphate (R01057, EC 5.4.2.2, 5.4.2.7). Catalysed by phosphoglucomutase: KBB96_05465; phosphopentomutase: KBB96_11695.
- UMP <=> UTP. UTP + H2O <=> UMP + Diphosphate (R00662, EC 3.6.1.9, 3.6.1.-). Catalysed by nucleoside triphosphate diphosphatase: mazG; nucleoside triphosphate pyrophosphatase: maf.
- UMP <=> Uridine. UMP + H2O <=> Uridine + Orthophosphate (R00963, EC 3.1.3.5). Catalysed by 5'-nucleotidase: KBB96_17705.
- UMP <=> Uracil. UMP + Diphosphate <=> Uracil + 5-Phospho-alpha-D-ribose 1-diphosphate (R00966, EC 2.4.2.9). Catalysed by pyrimidine operon attenuation protein / uracil phosphoribosyltransferase: pyrR (KBB96_11545).
- Thiamin diphosphate <=> Thiamin monophosphate. Thiamin diphosphate + H2O <=> Thiamin monophosphate + Orthophosphate (R00615, EC 3.6.1.-). Catalysed by ribosome biogenesis GTPase / thiamine phosphate phosphatase: rsgA.
- Thiamin diphosphate <=> Thiamin triphosphate. Thiamin diphosphate + ADP <=> Thiamin triphosphate + AMP (R11319, EC 2.7.4.3). Catalysed by adenylate kinase: KBB96_04640, KBB96_19785.
- 1-Phosphatidyl-D-myo-inositol <=> Inositol 1-phosphate. 1-Phosphatidyl-D-myo-inositol + H2O <=> Inositol 1-phosphate + 1,2-Diacyl-sn-glycerol (R03332, EC 3.1.4.3). Catalysed by phospholipase C: KBB96_02230.
- Inositol 1-phosphate <=> myo-Inositol. Inositol 1-phosphate + H2O <=> myo-Inositol + Orthophosphate (R01185, EC 3.1.3.25). Catalysed by myo-inositol-1(or 4)-monophosphatase: KBB96_19220.
- Menaquinone <=> Menaquinol. Menaquinone + H+ + NADH <=> Menaquinol + NAD+ (R02964, EC 1.6.5.2). Catalysed by NAD(P)H dehydrogenase (quinone): KBB96_09625; NAD(P)H dehydrogenase (quinone): KBB96_16220.
- 2-Polyprenyl-6-methoxy-1,4-benzoquinone <=> 2-Polyprenyl-3-methyl-6-methoxy-1,4-benzoquinone. 2-Polyprenyl-6-methoxy-1,4-benzoquinone + S-Adenosyl-L-methionine <=> 2-Polyprenyl-3-methyl-6-methoxy-1,4-benzoquinone + S-Adenosyl-L-homocysteine (R08774). Catalysed by demethylmenaquinone methyltransferase / 2-methoxy-6-polyprenyl-1,4-benzoquinol methylase: KBB96_10460.
- meso-2,6-Diaminoheptanedioate <=> UDP-N-acetylmuramoyl-L-alanyl-gamma-D-glutamyl-meso-2,6-diaminopimelate. ATP + UDP-N-acetylmuramoyl-L-alanyl-D-glutamate + meso-2,6-Diaminoheptanedioate <=> ADP + Orthophosphate + UDP-N-acetylmuramoyl-L-alanyl-gamma-D-glutamyl-meso-2,6-diaminopimelate (R02788, EC 6.3.2.13). Catalysed by UDP-N-acetylmuramoyl-L-alanyl-D-glutamate--2,6-diaminopimelate ligase: KBB96_13060.
- UDP-N-acetylmuramoyl-L-alanyl-gamma-D-glutamyl-meso-2,6-diaminopimelate <=> UDP-N-acetylmuramoyl-L-alanyl-D-glutamyl-6-carboxy-L-lysyl-D-alanyl-D-alanine. ATP + UDP-N-acetylmuramoyl-L-alanyl-gamma-D-glutamyl-meso-2,6-diaminopimelate + D-Alanyl-D-alanine <=> ADP + Orthophosphate + UDP-N-acetylmuramoyl-L-alanyl-D-glutamyl-6-carboxy-L-lysyl-D-alanyl-D-alanine (R04617, EC 6.3.2.10). Catalysed by UDP-N-acetylmuramoyl-tripeptide--D-alanyl-D-alanine ligase: KBB96_13055.
- UDP-N-acetylmuramoyl-L-alanyl-D-glutamyl-6-carboxy-L-lysyl-D-alanyl-D-alanine <=> Undecaprenyl-diphospho-N-acetylmuramoyl-L-alanyl-D-glutamyl-meso-2,6-diaminopimeloyl-D-alanyl-D-alanine. UDP-N-acetylmuramoyl-L-alanyl-D-glutamyl-6-carboxy-L-lysyl-D-alanyl-D-alanine + di-trans,poly-cis-Undecaprenyl phosphate <=> UMP + Undecaprenyl-diphospho-N-acetylmuramoyl-L-alanyl-D-glutamyl-meso-2,6-diaminopimeloyl-D-alanyl-D-alanine (R05630, EC 2.7.8.13). Catalysed by phospho-N-acetylmuramoyl-pentapeptide-transferase: KBB96_13050.
- Undecaprenyl-diphospho-N-acetylmuramoyl-L-alanyl-D-glutamyl-meso-2,6-diaminopimeloyl-D-alanyl-D-alanine <=> Undecaprenyl-diphospho-N-acetylmuramoyl-(N-acetylglucosamine)-L-alanyl-D-glutamyl-meso-2,6-diaminopimeloyl-D-alanyl-D-alanine. Undecaprenyl-diphospho-N-acetylmuramoyl-L-alanyl-D-glutamyl-meso-2,6-diaminopimeloyl-D-alanyl-D-alanine + UDP-N-acetyl-alpha-D-glucosamine <=> Undecaprenyl-diphospho-N-acetylmuramoyl-(N-acetylglucosamine)-L-alanyl-D-glutamyl-meso-2,6-diaminopimeloyl-D-alanyl-D-alanine + UDP (R05032, EC 2.4.1.227). Catalysed by UDP-N-acetylglucosamine--N-acetylmuramyl-(pentapeptide) pyrophosphoryl-undecaprenol N-acetylglucosamine transferase: murG (KBB96_00965).
- UDP-glucose <=> D-Glucose 1-phosphate. UDP-glucose + H2O <=> UMP + D-Glucose 1-phosphate (R00287, EC 3.6.1.9). Catalysed by nucleoside triphosphate diphosphatase: mazG.
- Sucrose <=> D-Glucose + D-Fructose. Sucrose + H2O <=> D-Fructose + D-Glucose (R00801, EC 3.2.1.20). Catalysed by alpha-glucosidase: KBB96_04825, KBB96_11600, KBB96_11605, KBB96_15705, KBB96_19940.
- Cellobiose <=> D-Glucose. Cellobiose + H2O <=> 2 D-Glucose (R00306, EC 3.2.1.21). Catalysed by beta-glucosidase: KBB96_20430.
- Cellulose <=> Cellodextrin. Cellulose + H2O <=> Cellulose + Cellodextrin (R11307, EC 3.2.1.4). Catalysed by endoglucanase: KBB96_05535.
- Cellodextrin <=> Cellobiose. Cellodextrin + (n-2) H2O <=> (n-2) D-Glucose + Cellobiose (R02887, EC 3.2.1.21). Catalysed by beta-glucosidase: KBB96_20430.
- Cellodextrin <=> Cellobiose (R11308, EC 3.2.1.4). Catalysed by endoglucanase: KBB96_05535.
- beta-D-Glucoside <=> D-Glucose. beta-D-Glucoside + H2O <=> D-Glucose + ROH (R03527, EC 3.2.1.21). Catalysed by beta-glucosidase: KBB96_20430.
- L-Xylulose <=> L-Xylulose 1-phosphate. ATP + L-Xylulose <=> ADP + L-Xylulose 1-phosphate (R01902, EC 2.7.1.5). Catalysed by rhamnulokinase: KBB96_12410.
- O-Succinyl-L-homoserine <=> 2-Oxobutanoate. O-Succinyl-L-homoserine + H2O <=> 2-Oxobutanoate + Succinate + Ammonia (R00999, EC 2.5.1.48). Catalysed by cystathionine gamma-synthase: KBB96_04805.
- O-Succinyl-L-homoserine <=> L-Homocysteine. O-Succinyl-L-homoserine + Hydrogen sulfide <=> L-Homocysteine + Succinate (R01288, EC 2.5.1.48). Catalysed by cystathionine gamma-synthase: KBB96_04805.
- 3-Hydroxyanthranilate <=> Cinnavalininate. 2 3-Hydroxyanthranilate + 4 Oxygen <=> Cinnavalininate + 2 Superoxide + 2 Hydrogen peroxide + 2 H+ (R02670, EC 1.11.1.6). Catalysed by catalase: KBB96_10020, KBB96_16830.
- Nicotinate D-ribonucleotide <=> Deamino-NAD+. Deamino-NAD+ + H2O <=> AMP + Nicotinate D-ribonucleotide (R03004, EC 3.6.1.9). Catalysed by nucleoside triphosphate diphosphatase: mazG.
- Nicotinate D-ribonucleotide <=> Nicotinate D-ribonucleoside. Nicotinate D-ribonucleotide + H2O <=> Nicotinate D-ribonucleoside + Orthophosphate (R03346, EC 3.1.3.5). Catalysed by 5'-nucleotidase: KBB96_17705.
- Nicotinate D-ribonucleoside <=> Nicotinate. Nicotinate D-ribonucleoside + Orthophosphate <=> Nicotinate + alpha-D-Ribose 1-phosphate + H+ (R02295, EC 2.4.2.1). Catalysed by purine-nucleoside phosphorylase: KBB96_03820.
- NAD+ <=> NADP+. ATP + NAD+ <=> ADP + NADP+ (R00104, EC 2.7.1.23). Catalysed by NAD+ kinase: KBB96_01745.
- NAD+ <=> Nicotinamide. NAD+ + Histone N6-acetyl-L-lysine + H2O <=> Nicotinamide + Histone-L-lysine + O-Acetyl-ADP-ribose + H+ (R10633, EC 2.3.1.286). Catalysed by NAD-dependent protein deacetylase/lipoamidase: KBB96_06645.
- NAD+ <=> Nicotinamide. NAD+ + Protein N6-acetyl-L-lysine + H2O <=> Nicotinamide + Protein lysine + O-Acetyl-ADP-ribose + H+ (R10634, EC 2.3.1.286). Catalysed by NAD-dependent protein deacetylase/lipoamidase: KBB96_06645.
- dGDP <=> dGTP. dGTP + Pyruvate <=> dGDP + Phosphoenolpyruvate (R01858, EC 2.7.1.40). Catalysed by pyruvate kinase: pyk.
- dGDP <=> dGMP. ATP + dGMP <=> ADP + dGDP (R02090, EC 2.7.4.8). Catalysed by guanylate kinase: gmk.
- dCDP <=> dCMP. ATP + dCMP <=> ADP + dCDP (R01665, EC 2.7.4.25). Catalysed by CMP/dCMP kinase: cmk.
- GDP-mannose <=> GDP-L-gulose (R07672, EC 5.1.3.18). Catalysed by GDP-D-mannose 3', 5'-epimerase: KBB96_15395.
- GDP-L-gulose <=> GDP-L-galactose (R07673, EC 5.1.3.-). Catalysed by GDP-D-mannose 3', 5'-epimerase: KBB96_15395.
- L-Galactose <=> L-Galactono-1,5-lactone. L-Galactose + NADP+ <=> L-Galactono-1,5-lactone + NADPH + H+ (R12156, EC 1.1.1.-). Catalysed by L-galactose 1-dehydrogenase (NADP+): KBB96_02475.
- L-Alanine <=> Pyruvate. L-Alanine + NAD+ + H2O <=> Pyruvate + Ammonia + NADH + H+ (R00396, EC 1.4.1.1). Catalysed by alanine dehydrogenase: ald (KBB96_15545).
- L-Alanine <=> D-Alanine (R00401, EC 5.1.1.1). Catalysed by alanine racemase: alr (KBB96_20175).
- N(omega)-Hydroxyarginine <=> Nitric oxide. 2 N(omega)-Hydroxyarginine + Reduced flavodoxin + 2 Oxygen <=> 2 L-Citrulline + 2 Nitric oxide + Oxidized flavodoxin + 2 H2O (R11713, EC 1.14.14.47). Catalysed by nitric-oxide synthase, bacterial: KBB96_12895.
- L-Arginine <=> N(omega)-Hydroxyarginine. 2 L-Arginine + 2 Reduced flavodoxin + 2 Oxygen <=> 2 N(omega)-Hydroxyarginine + 2 Oxidized flavodoxin + 2 H2O (R11712, EC 1.14.14.47). Catalysed by nitric-oxide synthase, bacterial: KBB96_12895.
- L-Citrulline <=> L-Arginine. 2 L-Arginine + 3 Reduced flavodoxin + 4 Oxygen <=> 2 L-Citrulline + 2 Nitric oxide + 3 Oxidized flavodoxin + 4 H2O (R11711, EC 1.14.14.47). Catalysed by nitric-oxide synthase, bacterial: KBB96_12895.
- Indole <=> L-Tryptophan. L-Serine + Indole <=> L-Tryptophan + H2O (R00674, EC 4.2.1.20). Catalysed by tryptophan synthase alpha chain: trpA; tryptophan synthase beta chain: trpB.
- Pyridoxal phosphate <=> Pyridoxamine phosphate. Pyridoxamine phosphate + H2O + Oxygen <=> Pyridoxal phosphate + Ammonia + Hydrogen peroxide (R00277, EC 1.4.3.5). Catalysed by pyridoxamine 5'-phosphate oxidase: pdxH.
- D-Gluconic acid <=> D-Glucono-1,5-lactone. D-Glucono-1,5-lactone + H2O <=> D-Gluconic acid (R01519, EC 3.1.1.17). Catalysed by gluconolactonase: KBB96_13780.
- D-Glucono-1,5-lactone <=> beta-D-Glucose. beta-D-Glucose + NAD+ <=> D-Glucono-1,5-lactone + NADH + H+ (R01520, EC 1.1.1.47). Catalysed by glucose 1-dehydrogenase: KBB96_00420.
- D-Glucono-1,5-lactone <=> beta-D-Glucose. beta-D-Glucose + NADP+ <=> D-Glucono-1,5-lactone + NADPH + H+ (R01521, EC 1.1.1.47). Catalysed by glucose 1-dehydrogenase: KBB96_00420.
- D-Gluconic acid <=> 6-Phospho-D-gluconate. ATP + D-Gluconic acid <=> ADP + 6-Phospho-D-gluconate (R01737, EC 2.7.1.12). Catalysed by gluconokinase: KBB96_09165.
- O-Phospho-L-serine <=> L-Cysteine. O-Phospho-L-serine + Hydrogen sulfide <=> L-Cysteine + Orthophosphate (R07274, EC 2.5.1.47). Catalysed by cysteine synthase: KBB96_05450, cysK, KBB96_11520.
- Thymine <=> Thymidine. Thymidine + Orthophosphate <=> Thymine + 2-Deoxy-D-ribose 1-phosphate (R01570, EC 2.4.2.2). Catalysed by purine/pyrimidine-nucleoside phosphorylase: KBB96_19250.
- dTTP <=> dTMP. dTTP + H2O <=> dTMP + Diphosphate (R11323, EC 3.6.1.9, 3.6.1.-). Catalysed by nucleoside triphosphate diphosphatase: mazG; nucleoside triphosphate pyrophosphatase: maf.
- Thymidine <=> dTMP. dTMP + H2O <=> Thymidine + Orthophosphate (R01569, EC 3.1.3.5). Catalysed by 5'-nucleotidase: KBB96_17705.
- 7,8-Diaminononanoate <=> 8-Amino-7-(carboxyamino)nonanoate. 7,8-Diaminononanoate + CO2 <=> 8-Amino-7-(carboxyamino)nonanoate (R12933, EC 6.3.3.3). Catalysed by dethiobiotin synthetase: bioD.
- 3-Hydroxypimeloyl-CoA <=> 3-Oxopimeloyl-CoA. 3-Hydroxypimeloyl-CoA + NAD+ <=> 3-Oxopimeloyl-CoA + NADH + H+ (R05305, EC 1.1.1.35). Catalysed by 3-hydroxyacyl-CoA dehydrogenase / enoyl-CoA hydratase / 3-hydroxybutyryl-CoA epimerase: KBB96_12880.
- 3-Oxopimeloyl-CoA <=> Glutaryl-CoA. 3-Oxopimeloyl-CoA + CoA <=> Glutaryl-CoA + Acetyl-CoA (R05586, EC 2.3.1.16). Catalysed by acetyl-CoA acyltransferase: KBB96_12875.
- Biotin <=> Biotinyl-5'-AMP. ATP + Biotin <=> Diphosphate + Biotinyl-5'-AMP (R01074, EC 6.3.4.15). Catalysed by BirA family transcriptional regulator, biotin operon repressor / biotin---[acetyl-CoA-carboxylase] ligase: KBB96_00625, KBB96_08745.
- Biotinyl-5'-AMP <=> Holo-[carboxylase]. Biotinyl-5'-AMP + Apo-[carboxylase] <=> AMP + Holo-[carboxylase] (R05145, EC 6.3.4.15). Catalysed by BirA family transcriptional regulator, biotin operon repressor / biotin---[acetyl-CoA-carboxylase] ligase: KBB96_00625, KBB96_08745.
- Allantoate <=> (S)-Ureidoglycine. Allantoate + H2O <=> (S)-Ureidoglycine + Ammonia + CO2 (R02423, EC 3.5.3.9). Catalysed by allantoate deiminase: KBB96_08580.
- HCO3- <=> CO2. HCO3- + H+ <=> CO2 + H2O (R10092, EC 4.2.1.1). Catalysed by carbonic anhydrase: can (KBB96_05245); carbonic anhydrase: KBB96_16955.
- Starch <=> Dextrin. Starch <=> Dextrin + Maltose (R02112, EC 3.2.1.1). Catalysed by alpha-amylase: KBB96_19950.
- Starch <=> Cyclomaltodextrin (R11260, EC 2.4.1.19). Catalysed by cyclomaltodextrin glucanotransferase: KBB96_09965.
- Maltodextrin <=> Maltose. Maltodextrin + H2O <=> Maltose (R11262, EC 3.2.1.1). Catalysed by alpha-amylase: KBB96_19950.
- Maltose <=> D-Glucose. Maltose + H2O <=> 2 D-Glucose (R00028, EC 3.2.1.20). Catalysed by alpha-glucosidase: KBB96_04825, KBB96_11600, KBB96_11605, KBB96_15705, KBB96_19940.
- Maltose <=> D-Glucose. Amylose + n D-Glucose <=> n Maltose (R05196, EC 2.4.1.25). Catalysed by 4-alpha-glucanotransferase: KBB96_06835.
- 4a-Hydroxytetrahydrobiopterin <=> Dihydrobiopterin. 4a-Hydroxytetrahydrobiopterin <=> Dihydrobiopterin + H2O (R04734, EC 4.2.1.96). Catalysed by 4a-hydroxytetrahydrobiopterin dehydratase: KBB96_02420.
- Tetrahydrobiopterin <=> 7,8-Dihydrobiopterin. Tetrahydrobiopterin + NADP+ <=> 7,8-Dihydrobiopterin + NADPH + H+ (R11765, EC 1.5.1.3). Catalysed by dihydrofolate reductase: KBB96_11175.

This pathway is Metabolic pathways - Luteolibacter ambystomatis.
KEGG pathway lamb01100
